Citrate Lyase Activation (PW507153)

Organism: Escherichia coli SE15
Category: Metabolic
Propagated by homology from PW002075

Summary:
The citrate lyase activation starts with a 3-dephospho-CoA reacting with ATP and a hydrogen ion through a triphosphoribosyl-dephospho-CoA synthase resulting in a adenine and a 2'-(5'-triphospho-alpha-D-ribosyl)-3'-dephospho-CoA. The latter compound in turn reacts with with a citrate lyase acyl-carrier protein through a apo-citrate lyase phosphoribosyl-dephospho-CoA transferase resulting in the release of a pyrophosphate and a hydrogen ion and a holo citrate lyase acyl-carrier protein.This protein complex can either react with a hydrogen ion and a acetate resulting in the release of a water and an acetyl-holo citrate lyase acyl-carrier protein. The holo acyl-carrier protein creacts with an ATP and an acetate through a citrate lyase synthase resulting in the release of an AMP, a pyrophosphate and an acetyl-holo citrate lyase acyl-ccarrier protein. The holo citrate lyase acyl-carrier protein can also interact with an S-acetyl phosphopantethiene resulting in the release of a 4-phosphopantethiene and an acetyl-holo citrate lyase acyl-carrier protein.